A KEGG organism pathway
Organism: Corynebacterium bovis (Prokaryotes > Bacteria > Actinomycetota > Corynebacterium)
Projected from a reference pathway through KEGG orthologs, so not all of it need apply to this organism.
Only part of this genome's gene assignments is listed here.

[Reactions]
- 2-Hydroxy-5-carboxymethylmuconate semialdehyde => 5-Carboxymethyl-2-hydroxymuconate. 2-Hydroxy-5-carboxymethylmuconate semialdehyde + NAD+ + H2O <=> 5-Carboxymethyl-2-hydroxymuconate + NADH + H+ (R04418, EC 1.2.1.60). Catalysed by 5-carboxymethyl-2-hydroxymuconic-semialdehyde dehydrogenase: amnC (CBOVI_08920).

Name of this pathway: Degradation of aromatic compounds - Corynebacterium bovis
KEGG pathway cbov01220
Class: Pathway map
